Path2Models BMID000000142144: Carbon fixation pathways in prokaryotes
Organism: Mycoplasma haemofelis (strain Ohio2)
1 reaction and 1 gene.
The model assigns no subsystems; reactions are grouped by the KEGG pathway of their KEGG reaction, so a group may be only a fragment of its pathway. Arrows are two-way because the pipeline did not curate directions.

- H2O + pyruvate + ATP <=> 2 H(+) + AMP + phosphoenolpyruvate + phosphate in the intracellular. ATP:pyruvate,water phosphotransferase (EC 2.7.9.2), encoded by MHF_1543.